Pathway: Styrene degradation - Variovorax sp. 38R
KEGG pathway vav00643
Organism: Variovorax sp. 38R (Prokaryotes > Bacteria > Betaproteobacteria > Variovorax)
Projected from a reference pathway through KEGG orthologs, so not all of it need apply to this organism.
Only part of this genome's gene assignments is listed here.
Class: Metabolism > Xenobiotics biodegradation and metabolism

Reactions
  4-Maleylacetoacetate <=> 4-Fumarylacetoacetate (R03181, EC 5.2.1.2). Catalysed by maleylacetoacetate isomerase: maiA (IG196_18620).
  4-Fumarylacetoacetate => Fumarate + Acetoacetate. Acetoacetate + Fumarate <=> 4-Fumarylacetoacetate + H2O (R01364, EC 3.7.1.2). Catalysed by fumarylacetoacetase: fahA (IG196_00480), fahA (IG196_31350); fumarylacetoacetate (FAA) hydrolase: IG196_27580.
  Acrylonitrile => Acrylamide. Acrylamide <=> Acrylonitrile + H2O (R05379, EC 4.2.1.84). Catalysed by nitrile hydratase subunit alpha: nthA (IG196_09320); nitrile hydratase subunit beta: nthB (IG196_09325).
  Acrylamide => Acrylic acid. Acrylic acid + Ammonia <=> Acrylamide + H2O (R05551, EC 3.5.1.4). Catalysed by amidase: IG196_02615, IG196_16125.
  3-Vinylcatechol => 2-Hydroxy-6-oxoocta-2,4,7-trienoate. 3-Vinylcatechol + Oxygen <=> 2-Hydroxy-6-oxoocta-2,4,7-trienoate (R05404, EC 1.13.11.2). Catalysed by catechol 2,3-dioxygenase: IG196_08115.
  Phenylacetonitrile => 2-Phenylacetamide. Phenylacetonitrile + H2O <=> 2-Phenylacetamide (R07854, EC 4.2.1.84). Catalysed by nitrile hydratase subunit alpha: nthA; nitrile hydratase subunit beta: nthB.
  2-Phenylacetamide => Phenylacetic acid. 2-Phenylacetamide + H2O <=> Phenylacetic acid + Ammonia (R02540, EC 3.5.1.4). Catalysed by amidase: IG196_02615, IG196_16125.
  Phenylacetonitrile => Phenylacetic acid. Phenylacetonitrile + 2 H2O <=> Phenylacetic acid + Ammonia (R07855, EC 3.5.5.1). Catalysed by nitrilase: IG196_13365.
